One subsystem of Brevundimonas-naejangsanensis (paromita98/RECONSTRUCTION-OF-GENOME-SCALE-METABOLIC-MODEL), a genome-scale metabolic model of Brevundimonas naejangsanensis: 5 reactions.

1. Cytidine aminohydrolase, EC 3.5.4.5, 3.5.4.14
   H2O + H+ + Cytidine → NH3 + Uridine  (cytosol)
   KEGG R01878; MetaNetX MNXR97039

2. Uridine ribohydrolase, EC 3.2.2.3
   H2O + Uridine ⇌ Uracil + D-Ribose  (cytosol)
   KEGG R01080; MetaNetX MNXR105161

3. Uridine ribohydrolase, EC 3.2.2.3
   H2O + Uridine ⇌ Uracil + beta-D-Ribofuranose  (cytosol)

4. Deoxycytidine aminohydrolase, EC 3.5.4.5, 3.5.4.14
   H2O + H+ + Deoxycytidine → NH3 + Deoxyuridine  (cytosol)
   KEGG R02485; MetaNetX MNXR97207

5. 5'-deoxy-5-fluorocytidine aminohydrolase, EC 3.5.4.5, 3.5.4.14
   H2O + H+ + 5'-Deoxy-5-fluorocytidine → NH3 + Doxifluridine  (cytosol)
   KEGG R08221; MetaNetX MNXR111785

Subsystem: pyrimidine ribonucleosides salvage II